ABC transporters - Chlamydia trachomatis RC-J/966
KEGG pathway ctmj02010
Organism: Chlamydia trachomatis RC-J/966 (Prokaryotes > Bacteria > Chlamydiota > Chlamydia)
Derived from the reference map by orthology, which does not show that the pathway is active here.
Class: Environmental Information Processing > Membrane transport

[Interactions and regulation (reference wiring, genes placed by orthology)]
* L-Arginine is linked to CTRC966_01990 [artJ] (relation type not given).
* Lipoprotein is linked to the complex of CTRC966_00805 [lolD] + CTRC966_00800 [lolC_E_F] (relation type not given).
* L-Arginine/L-Lysine/L-Histidine is linked to the complex of CTRC966_00685 [artQ] + CTRC966_00690 [artR] (relation type not given).
* Lipopolysaccharide is linked to the complex of CTRC966_03450 [lptB] + CTRC966_04480 [lptG] + CTRC966_04485 [lptF] (relation type not given).
* Oligopeptide is linked to the complex of CTRC966_01045 [oppF] + CTRC966_01050 [oppD] + CTRC966_01040 [oppC] + CTRC966_01035 [oppB] + CTRC966_01030 [oppA] (relation type not given).
* Zinc cation is linked to the complex of CTRC966_02170 [znuC] + CTRC966_02175 [znuB] + CTRC966_02165 [znuA] (relation type not given).
* Zinc cation/Manganese/Fe2+ is linked to the complex of CTRC966_00370 [troB] + CTRC966_00380 [troD] + CTRC966_00375 [troC] + CTRC966_00365 [troA] (relation type not given).
* Biotin is linked to CTRC966_01875 [bioY] (relation type not given).
* Biotin is linked to CTRC966_01875 [bioY] (relation type not given).

[Genes]
* CTRC966_01990: arginine transport substrate-binding protein [K09996]
* CTRC966_00685: putative ABC-membrane transport protein, inner membrane component [K17077]
* CTRC966_00690: ABC transporter, ATP-binding component [K23060; EC 7.4.2.1]
* CTRC966_01030: oligopeptide transport system binding protein [K15580]
* CTRC966_01035: oligopeptide transport system membrane permease [K15581]
* CTRC966_01040: oligopeptide transport system membrane permease [K15582]
* CTRC966_01050: oligopeptide transport system ATP-binding protein [K15583]
* CTRC966_01045: oligopeptide transport system ATP-binding protein [K10823]
* CTRC966_02165: metal transporter, metal-binding component [K09815]
* CTRC966_02175: metal transporter, membrane permease component [K09816]
* CTRC966_02170: metal transport system ATP-binding protein [K09817; EC 7.2.2.20]
* CTRC966_00365: ABC transport protein, solute binding component [K11707]
* CTRC966_00375: ABC transport protein, membrane permease [K11708]
* CTRC966_00380: ABC transport protein, membrane permease [K11709]
* CTRC966_00370: ABC transport protein, ATP-binding component [K11710; EC 7.2.2.5]
* CTRC966_01875: putative inner membrane protein [K03523]
* CTRC966_00800: lipoprotein releasing systen, inner membrane component [K09808]
* CTRC966_00805: lipoprotein release ATP-binding component [K09810; EC 7.6.2.-]
* CTRC966_04485: putative membrane transport protein [K07091]
* CTRC966_04480: putative membrane transport protein [K11720]
* CTRC966_03450: ABC transporter ATP-binding protein [K06861; EC 7.5.2.5]
